SRR9206083.asm1 (Gibbons-Lab/2021_microbiome_course_data): One carbon pool by folate
Organism: an organism or community that the file does not name
3 reactions and 4 genes.
The model file names no subsystems; reactions are grouped by the subsystem or pathway that their identifiers have in BiGG, VMH, KEGG or MetaCyc, so a group may be only a fragment of its pathway.

reaction | equation | compartment | EC | gene rule | PMID
DHFR2i: Dihydrofolate reductase (NAD+) | 7,8-Dihydrofolate + H+ + NADH -> NAD+ + 5,6,7,8-Tetrahydrofolate | cytosol | 1.5.1.3 | k141_54_214 | -
GCCb: Glycine cleavage complex | S Aminomethyldihydrolipoylprotein CH6NS2X + 5,6,7,8-Tetrahydrofolate -> Dihydrolipolprotein H2S2X + 5,10-Methylenetetrahydrofolate + Ammonium | cytosol | 2.1.2.10 | k141_131_6 or (k141_131_6 and k141_23_4) | -
FGFT_1 | N1-(5-Phospho-D-ribosyl)glycinamide + H2O + 5,10-Methenyltetrahydrofolate -> N2-Formyl-N1-(5-phospho-D-ribosyl)glycinamide + 2 H+ + 5,6,7,8-Tetrahydrofolate | cytosol | - | k141_122_55 | -

Genes: k141_54_214, k141_122_55, k141_131_6, k141_23_4